A KEGG organism pathway
Organism: Methanobacterium sp. BAmetb5 (Prokaryotes > Archaea > Methanobacteriota > Methanobacterium)
Genes are placed on KEGG's reference pathway by orthology. The organism may not use every step.

Reaction sequence 1:
Step 1: Pyruvate => (S)-2-Acetolactate. (S)-2-Acetolactate + CO2 <=> 2 Pyruvate (R00226, EC 2.2.1.6). Catalysed by acetolactate synthase I/II/III large subunit: ilvB (CIT02_07210), CIT02_10690; acetolactate synthase I/III small subunit: ilvN (CIT02_07215).
Step 2: (S)-2-Acetolactate <=> 3-Hydroxy-3-methyl-2-oxobutanoic acid (R05071, EC 1.1.1.86). Catalysed by ketol-acid reductoisomerase: CIT02_07220.
Step 3: 3-Hydroxy-3-methyl-2-oxobutanoic acid => (R)-2,3-Dihydroxy-3-methylbutanoate. (R)-2,3-Dihydroxy-3-methylbutanoate + NADP+ <=> 3-Hydroxy-3-methyl-2-oxobutanoic acid + NADPH + H+ (R04440, EC 1.1.1.86). Catalysed by ketol-acid reductoisomerase: CIT02_07220.
Alternative to steps 2-3: (S)-2-Acetolactate => (R)-2,3-Dihydroxy-3-methylbutanoate. (R)-2,3-Dihydroxy-3-methylbutanoate + NADP+ <=> (S)-2-Acetolactate + NADPH + H+ (R04439, EC 1.1.1.86). Catalysed by ketol-acid reductoisomerase: CIT02_07220.
Step 4: (R)-2,3-Dihydroxy-3-methylbutanoate => 3-Methyl-2-oxobutanoic acid. (R)-2,3-Dihydroxy-3-methylbutanoate <=> 3-Methyl-2-oxobutanoic acid + H2O (R04441, EC 4.2.1.9). Catalysed by dihydroxy-acid dehydratase: ilvD (CIT02_07175).
Step 5: 3-Methyl-2-oxobutanoic acid <=> L-Valine. L-Valine + 2-Oxoglutarate <=> 3-Methyl-2-oxobutanoic acid + L-Glutamate (R01214, EC 2.6.1.42). Catalysed by branched-chain amino acid aminotransferase: CIT02_07250.
Step 6: New starting compound: 2-Oxobutanoate => (S)-2-Aceto-2-hydroxybutanoate. Pyruvate + 2-Oxobutanoate <=> (S)-2-Aceto-2-hydroxybutanoate + CO2 (R08648, EC 2.2.1.6). Catalysed by acetolactate synthase I/II/III large subunit: ilvB, CIT02_10690; acetolactate synthase I/III small subunit: ilvN.
Step 7: (S)-2-Aceto-2-hydroxybutanoate <=> (R)-3-Hydroxy-3-methyl-2-oxopentanoate (R05069, EC 1.1.1.86). Catalysed by ketol-acid reductoisomerase: CIT02_07220.
Step 8: (R)-3-Hydroxy-3-methyl-2-oxopentanoate => (R)-2,3-Dihydroxy-3-methylpentanoate. (R)-2,3-Dihydroxy-3-methylpentanoate + NADP+ <=> (R)-3-Hydroxy-3-methyl-2-oxopentanoate + NADPH + H+ (R05068, EC 1.1.1.86). Catalysed by ketol-acid reductoisomerase: CIT02_07220.
Step 9: (R)-2,3-Dihydroxy-3-methylpentanoate => (S)-3-Methyl-2-oxopentanoic acid. (R)-2,3-Dihydroxy-3-methylpentanoate <=> (S)-3-Methyl-2-oxopentanoic acid + H2O (R05070, EC 4.2.1.9). Catalysed by dihydroxy-acid dehydratase: ilvD.
Step 10: (S)-3-Methyl-2-oxopentanoic acid <=> L-Isoleucine. L-Isoleucine + 2-Oxoglutarate <=> (S)-3-Methyl-2-oxopentanoic acid + L-Glutamate (R02199, EC 2.6.1.42). Catalysed by branched-chain amino acid aminotransferase: CIT02_07250.

Reaction sequence 2:
Step 1: L-Aspartate => 4-Phospho-L-aspartate. ATP + L-Aspartate <=> ADP + 4-Phospho-L-aspartate (R00480, EC 2.7.2.4). Catalysed by aspartate kinase: CIT02_03095.
Step 2: 4-Phospho-L-aspartate => L-Aspartate 4-semialdehyde. L-Aspartate 4-semialdehyde + Orthophosphate + NADP+ <=> 4-Phospho-L-aspartate + NADPH + H+ (R02291, EC 1.2.1.11). Catalysed by aspartate-semialdehyde dehydrogenase: asd (CIT02_03080).
Step 3: L-Aspartate 4-semialdehyde => (2S,4S)-4-Hydroxy-2,3,4,5-tetrahydrodipicolinate. L-Aspartate 4-semialdehyde + Pyruvate <=> (2S,4S)-4-Hydroxy-2,3,4,5-tetrahydrodipicolinate + H2O (R10147, EC 4.3.3.7). Catalysed by 4-hydroxy-tetrahydrodipicolinate synthase: CIT02_03090.
Step 4: (2S,4S)-4-Hydroxy-2,3,4,5-tetrahydrodipicolinate => 2,3,4,5-Tetrahydrodipicolinate. 2,3,4,5-Tetrahydrodipicolinate + NAD+ + H2O <=> (2S,4S)-4-Hydroxy-2,3,4,5-tetrahydrodipicolinate + NADH + H+ (R04198, EC 1.17.1.8). Catalysed by 4-hydroxy-tetrahydrodipicolinate reductase: dapB (CIT02_00090), dapB (CIT02_03085). Alternatively: 2,3,4,5-Tetrahydrodipicolinate + NADP+ + H2O <=> (2S,4S)-4-Hydroxy-2,3,4,5-tetrahydrodipicolinate + NADPH + H+ (R04199, EC 1.17.1.8). Catalysed by 4-hydroxy-tetrahydrodipicolinate reductase: dapB.
Step 5: 2,3,4,5-Tetrahydrodipicolinate => LL-2,6-Diaminoheptanedioate. LL-2,6-Diaminoheptanedioate + 2-Oxoglutarate <=> 2,3,4,5-Tetrahydrodipicolinate + L-Glutamate + H2O (R07613, EC 2.6.1.83). Catalysed by LL-diaminopimelate aminotransferase: CIT02_01315.
Step 6: LL-2,6-Diaminoheptanedioate <=> meso-2,6-Diaminoheptanedioate (R02735, EC 5.1.1.7). Catalysed by diaminopimelate epimerase: CIT02_07385.
Step 7: meso-2,6-Diaminoheptanedioate => L-Lysine. meso-2,6-Diaminoheptanedioate <=> L-Lysine + CO2 (R00451, EC 4.1.1.20). Catalysed by diaminopimelate decarboxylase: lysA (CIT02_07390).

Reaction sequence 3:
Step 1: Chorismate => Anthranilate. Chorismate + Ammonia <=> Anthranilate + Pyruvate + H2O (R00985, EC 4.1.3.27). Catalysed by anthranilate synthase component I: trpE (CIT02_05540); anthranilate synthase component II: CIT02_05545. Alternatively: Chorismate + L-Glutamine <=> Anthranilate + Pyruvate + L-Glutamate (R00986, EC 4.1.3.27). Catalysed by anthranilate synthase component I: trpE; anthranilate synthase component II: CIT02_05545.
Step 2: Anthranilate => N-(5-Phospho-D-ribosyl)anthranilate. N-(5-Phospho-D-ribosyl)anthranilate + Diphosphate <=> Anthranilate + 5-Phospho-alpha-D-ribose 1-diphosphate (R01073, EC 2.4.2.18). Catalysed by anthranilate phosphoribosyltransferase: trpD (CIT02_05570).
Step 3: N-(5-Phospho-D-ribosyl)anthranilate <=> 1-(2-Carboxyphenylamino)-1-deoxy-D-ribulose 5-phosphate (R03509, EC 5.3.1.24). Catalysed by phosphoribosylanthranilate isomerase: CIT02_05555; indole-3-glycerol phosphate synthase / phosphoribosylanthranilate isomerase: CIT02_05550.
Step 4: 1-(2-Carboxyphenylamino)-1-deoxy-D-ribulose 5-phosphate => Indoleglycerol phosphate. 1-(2-Carboxyphenylamino)-1-deoxy-D-ribulose 5-phosphate <=> Indoleglycerol phosphate + CO2 + H2O (R03508, EC 4.1.1.48). Catalysed by indole-3-glycerol phosphate synthase / phosphoribosylanthranilate isomerase: CIT02_05550.
Step 5: Indoleglycerol phosphate => L-Tryptophan. L-Serine + Indoleglycerol phosphate <=> L-Tryptophan + D-Glyceraldehyde 3-phosphate + H2O (R02722, EC 4.2.1.20). Catalysed by tryptophan synthase alpha chain: trpA (CIT02_05565); tryptophan synthase beta chain: trpB (CIT02_05560); tryptophan synthase beta chain: CIT02_07025.

Reaction sequence 4:
Step 1: L-Glutamate => N-Acetyl-L-glutamate. Acetyl-CoA + L-Glutamate <=> CoA + N-Acetyl-L-glutamate (R00259, EC 2.3.1.1). Catalysed by glutamate N-acetyltransferase / amino-acid N-acetyltransferase: argJ (CIT02_01305).
Step 2: N-Acetyl-L-glutamate => N-Acetyl-L-glutamate 5-phosphate. ATP + N-Acetyl-L-glutamate <=> ADP + N-Acetyl-L-glutamate 5-phosphate (R02649, EC 2.7.2.8). Catalysed by acetylglutamate kinase: argB (CIT02_00885).
Step 3: N-Acetyl-L-glutamate 5-phosphate => N-Acetyl-L-glutamate 5-semialdehyde. N-Acetyl-L-glutamate 5-semialdehyde + Orthophosphate + NADP+ <=> N-Acetyl-L-glutamate 5-phosphate + NADPH + H+ (R03443, EC 1.2.1.38). Catalysed by N-acetyl-gamma-glutamyl-phosphate reductase: CIT02_00875.
Step 4: N-Acetyl-L-glutamate 5-semialdehyde => N-Acetylornithine. N-Acetylornithine + 2-Oxoglutarate <=> N-Acetyl-L-glutamate 5-semialdehyde + L-Glutamate (R02283, EC 2.6.1.11). Catalysed by acetylornithine/N-succinyldiaminopimelate aminotransferase: CIT02_03575, CIT02_07395.
Step 5: N-Acetylornithine => L-Ornithine. N-Acetylornithine + L-Glutamate <=> L-Ornithine + N-Acetyl-L-glutamate (R02282, EC 2.3.1.35). Catalysed by glutamate N-acetyltransferase / amino-acid N-acetyltransferase: argJ.

Reaction sequence 5:
Step 1: Pyruvate => (R)-2-Methylmalate. Acetyl-CoA + Pyruvate + H2O <=> (R)-2-Methylmalate + CoA (R07399, EC 2.3.3.21). Catalysed by (R)-citramalate synthase: CIT02_05160.
Step 2: (R)-2-Methylmalate => 2-Methylmaleate. (R)-2-Methylmalate <=> 2-Methylmaleate + H2O (R03896, EC 4.2.1.35). Catalysed by 3-isopropylmalate/(R)-2-methylmalate dehydratase large subunit: CIT02_07760; 3-isopropylmalate/(R)-2-methylmalate dehydratase small subunit: CIT02_07765.
Step 3: 2-Methylmaleate => D-erythro-3-Methylmalate. 2-Methylmaleate + H2O <=> D-erythro-3-Methylmalate (R03898, EC 4.2.1.35). Catalysed by 3-isopropylmalate/(R)-2-methylmalate dehydratase large subunit: CIT02_07760; 3-isopropylmalate/(R)-2-methylmalate dehydratase small subunit: CIT02_07765.
Step 4: D-erythro-3-Methylmalate => 2-Oxobutanoate. 2-Oxobutanoate + CO2 + NADH + H+ <=> D-erythro-3-Methylmalate + NAD+ (R00994, EC 1.1.1.85). Catalysed by 3-isopropylmalate dehydrogenase: CIT02_07770.

Reaction sequence 6:
Step 1: D-Fructose 6-phosphate <=> D-arabino-Hex-3-ulose 6-phosphate. D-arabino-Hex-3-ulose 6-phosphate <=> D-Fructose 6-phosphate (R05339, EC 5.3.1.27). Catalysed by 6-phospho-3-hexuloisomerase: hxlB (CIT02_06520), hxlB (CIT02_11140).
Step 2: D-arabino-Hex-3-ulose 6-phosphate <=> D-Ribulose 5-phosphate. D-Ribulose 5-phosphate + Formaldehyde <=> D-arabino-Hex-3-ulose 6-phosphate (R05338, EC 4.1.2.43). Catalysed by 3-hexulose-6-phosphate synthase: CIT02_04870; bifunctional enzyme Fae/Hps: fae (CIT02_07030).
Step 3: D-Ribulose 5-phosphate <=> D-Ribose 5-phosphate. D-Ribose 5-phosphate <=> D-Ribulose 5-phosphate (R01056, EC 5.3.1.6). Catalysed by ribose 5-phosphate isomerase A: CIT02_01055.

Reaction sequence 7:
Step 1: Carbamoyl phosphate + L-Ornithine => L-Citrulline. Carbamoyl phosphate + L-Ornithine <=> Orthophosphate + L-Citrulline (R01398, EC 2.1.3.3). Catalysed by ornithine carbamoyltransferase: argF (CIT02_07195).
Step 2: L-Citrulline + L-Aspartate => N-(L-Arginino)succinate. ATP + L-Citrulline + L-Aspartate <=> AMP + Diphosphate + N-(L-Arginino)succinate (R01954, EC 6.3.4.5). Catalysed by argininosuccinate synthase: CIT02_08480.
Step 3: N-(L-Arginino)succinate => L-Arginine + Fumarate. N-(L-Arginino)succinate <=> Fumarate + L-Arginine (R01086, EC 4.3.2.1). Catalysed by argininosuccinate lyase: argH (CIT02_11040).

Reaction sequence 8:
Step 1: L-Serine => O-Acetyl-L-serine. L-Serine + Acetyl-CoA <=> O-Acetyl-L-serine + CoA (R00586, EC 2.3.1.30). Catalysed by serine O-acetyltransferase: CIT02_00610, cysE (CIT02_02680).
Step 2: O-Acetyl-L-serine + Hydrogen sulfide => L-Cysteine. O-Acetyl-L-serine + Hydrogen sulfide <=> L-Cysteine + Acetate (R00897, EC 2.5.1.47). Catalysed by cysteine synthase: cysK (CIT02_02675).

Reaction sequence 9 (genes listed for only part of it):
Step 1: 5-Phospho-alpha-D-ribose 1-diphosphate => 1-(5-Phospho-D-ribosyl)-ATP. 1-(5-Phospho-D-ribosyl)-ATP + Diphosphate <=> ATP + 5-Phospho-alpha-D-ribose 1-diphosphate (R01071, EC 2.4.2.17). Catalysed by ATP phosphoribosyltransferase: CIT02_06735.
Step 2: 1-(5-Phospho-D-ribosyl)-ATP => Phosphoribosyl-AMP. 1-(5-Phospho-D-ribosyl)-ATP + H2O <=> Phosphoribosyl-AMP + Diphosphate (R04035, EC 3.6.1.31). Catalysed by phosphoribosyl-ATP pyrophosphohydrolase: CIT02_09175.
Step 3: Phosphoribosyl-AMP => 5-(5-Phospho-D-ribosylaminoformimino)-1-(5-phosphoribosyl)-imidazole-4-carboxamide. Phosphoribosyl-AMP + H2O <=> 5-(5-Phospho-D-ribosylaminoformimino)-1-(5-phosphoribosyl)-imidazole-4-carboxamide (R04037, EC 3.5.4.19). Catalysed by phosphoribosyl-AMP cyclohydrolase: CIT02_11165.
Step 4: 5-(5-Phospho-D-ribosylaminoformimino)-1-(5-phosphoribosyl)-imidazole-4-carboxamide <=> N-(5'-Phospho-D-1'-ribulosylformimino)-5-amino-1-(5''-phospho-D-ribosyl)-4-imidazolecarboxamide (R04640, EC 5.3.1.16). Catalysed by phosphoribosylformimino-5-aminoimidazole carboxamide ribotide isomerase: hisA (CIT02_03345), CIT02_03980.
Step 5: N-(5'-Phospho-D-1'-ribulosylformimino)-5-amino-1-(5''-phospho-D-ribosyl)-4-imidazolecarboxamide => D-erythro-1-(Imidazol-4-yl)glycerol 3-phosphate. N-(5'-Phospho-D-1'-ribulosylformimino)-5-amino-1-(5''-phospho-D-ribosyl)-4-imidazolecarboxamide + L-Glutamine <=> D-erythro-1-(Imidazol-4-yl)glycerol 3-phosphate + 1-(5'-Phosphoribosyl)-5-amino-4-imidazolecarboxamide + L-Glutamate (R04558, EC 4.3.2.10). Catalysed by imidazole glycerol-phosphate synthase subunit HisF: CIT02_06685, hisF (CIT02_07480); imidazole glycerol-phosphate synthase subunit HisH: hisH (CIT02_06850).
Step 6: D-erythro-1-(Imidazol-4-yl)glycerol 3-phosphate => 3-(Imidazol-4-yl)-2-oxopropyl phosphate. D-erythro-1-(Imidazol-4-yl)glycerol 3-phosphate <=> 3-(Imidazol-4-yl)-2-oxopropyl phosphate + H2O (R03457, EC 4.2.1.19). Catalysed by imidazoleglycerol-phosphate dehydratase: CIT02_07090.
Step 7: 3-(Imidazol-4-yl)-2-oxopropyl phosphate => L-Histidinol phosphate. L-Histidinol phosphate + 2-Oxoglutarate <=> 3-(Imidazol-4-yl)-2-oxopropyl phosphate + L-Glutamate (R03243, EC 2.6.1.9). Catalysed by histidinol-phosphate aminotransferase: CIT02_04795.
Step 8: L-Histidinol phosphate => L-Histidinol. Reaction R03013. No gene is listed for this step.
Step 9: L-Histidinol => L-Histidinal. L-Histidinol + NAD+ <=> L-Histidinal + NADH + H+ (R03012, EC 1.1.1.23). Catalysed by histidinol dehydrogenase: hisD (CIT02_02105).
Step 10: L-Histidinal => L-Histidine. L-Histidinal + H2O + NAD+ <=> L-Histidine + NADH + H+ (R01163, EC 1.1.1.23). Catalysed by histidinol dehydrogenase: hisD.

Reaction sequence 10 (genes listed for only part of it):
Step 1: L-Aspartate => 4-Phospho-L-aspartate. Reaction R00480 (CIT02_03095), as in step 1 of reaction sequence 2.
Step 2: 4-Phospho-L-aspartate => L-Aspartate 4-semialdehyde. Reaction R02291 (asd), as in step 2 of reaction sequence 2.
Step 3: L-Aspartate 4-semialdehyde => L-Homoserine. L-Homoserine + NAD+ <=> L-Aspartate 4-semialdehyde + NADH + H+ (R01773, EC 1.1.1.3). Catalysed by homoserine dehydrogenase: CIT02_02715, CIT02_08805. Alternatively: L-Homoserine + NADP+ <=> L-Aspartate 4-semialdehyde + NADPH + H+ (R01775, EC 1.1.1.3). Catalysed by homoserine dehydrogenase: CIT02_02715, CIT02_08805.
Step 4: L-Homoserine => O-Succinyl-L-homoserine. Succinyl-CoA + L-Homoserine <=> CoA + O-Succinyl-L-homoserine (R01777, EC 2.3.1.46). Catalysed by homoserine O-acetyltransferase/O-succinyltransferase: CIT02_02555, CIT02_07605.
Step 5: O-Succinyl-L-homoserine => L-Cystathionine. Reaction R03260. No gene is listed for this step.
Step 6: From the product of step 3: L-Homoserine => O-Phospho-L-homoserine. Reaction R01771. No gene is listed for this step.
Step 7: O-Phospho-L-homoserine => L-Cystathionine. Reaction R13363. No gene is listed for this step.
Step 8: L-Cystathionine => L-Homocysteine. L-Cystathionine + H2O <=> L-Homocysteine + Ammonia + Pyruvate (R01286, EC 4.4.1.13). Catalysed by cysteine-S-conjugate beta-lyase: CIT02_02610.
Step 9: L-Homocysteine => L-Methionine. 5-Methyltetrahydropteroyltri-L-glutamate + L-Homocysteine <=> Tetrahydropteroyltri-L-glutamate + L-Methionine (R04405, EC 2.1.1.14). Catalysed by 5-methyltetrahydropteroyltriglutamate--homocysteine methyltransferase: CIT02_04250.

Reaction sequence 11 (genes listed for only part of it):
Step 1: Glycerone phosphate <=> D-Glyceraldehyde 3-phosphate. D-Glyceraldehyde 3-phosphate <=> Glycerone phosphate (R01015, EC 5.3.1.1). Catalysed by triosephosphate isomerase (TIM): tpiA (CIT02_05900).
Step 2: D-Glyceraldehyde 3-phosphate <=> 3-Phospho-D-glyceroyl phosphate. D-Glyceraldehyde 3-phosphate + Orthophosphate + NAD+ <=> 3-Phospho-D-glyceroyl phosphate + NADH + H+ (R01061, EC 1.2.1.59). Catalysed by glyceraldehyde-3-phosphate dehydrogenase (NAD(P)+) (phosphorylating): CIT02_05215. Alternatively: D-Glyceraldehyde 3-phosphate + Orthophosphate + NADP+ <=> 3-Phospho-D-glyceroyl phosphate + NADPH + H+ (R01063, EC 1.2.1.59). Catalysed by glyceraldehyde-3-phosphate dehydrogenase (NAD(P)+) (phosphorylating): CIT02_05215.
Step 3: 3-Phospho-D-glyceroyl phosphate <=> 3-Phospho-D-glycerate. ATP + 3-Phospho-D-glycerate <=> ADP + 3-Phospho-D-glyceroyl phosphate (R01512, EC 2.7.2.3). Catalysed by phosphoglycerate kinase: pgk (CIT02_05895).
Step 4: 3-Phospho-D-glycerate <=> 2-Phospho-D-glycerate. 2-Phospho-D-glycerate <=> 3-Phospho-D-glycerate (R01518, EC 5.4.2.12). Catalysed by 2,3-bisphosphoglycerate-independent phosphoglycerate mutase: CIT02_02720, CIT02_04775.
Step 5: 2-Phospho-D-glycerate <=> Phosphoenolpyruvate. 2-Phospho-D-glycerate <=> Phosphoenolpyruvate + H2O (R00658, EC 4.2.1.11). Catalysed by enolase 1/2/3: eno (CIT02_00390).
Step 6: Phosphoenolpyruvate => Pyruvate. Reaction R00200. No gene is listed for this step.

Reaction sequence 12 (genes listed for only part of it):
Step 1: Phosphoenolpyruvate + D-Erythrose 4-phosphate => 2-Dehydro-3-deoxy-D-arabino-heptonate 7-phosphate. Reaction R01826. No gene is listed for this step.
Step 2: 2-Dehydro-3-deoxy-D-arabino-heptonate 7-phosphate => 3-Dehydroquinate. Reaction R03083. No gene is listed for this step.
Step 3: 3-Dehydroquinate => 3-Dehydroshikimate. 3-Dehydroquinate <=> 3-Dehydroshikimate + H2O (R03084, EC 4.2.1.10). Catalysed by 3-dehydroquinate dehydratase I: aroD (CIT02_11210).
Step 4: 3-Dehydroshikimate => Shikimate. Shikimate + NADP+ <=> 3-Dehydroshikimate + NADPH + H+ (R02413, EC 1.1.1.25). Catalysed by shikimate dehydrogenase: aroE (CIT02_11180).
Step 5: Shikimate => Shikimate 3-phosphate. ATP + Shikimate <=> ADP + Shikimate 3-phosphate (R02412, EC 2.7.1.71). Catalysed by shikimate kinase: CIT02_03110.
Step 6: Shikimate 3-phosphate => 5-O-(1-Carboxyvinyl)-3-phosphoshikimate. Phosphoenolpyruvate + Shikimate 3-phosphate <=> Orthophosphate + 5-O-(1-Carboxyvinyl)-3-phosphoshikimate (R03460, EC 2.5.1.19). Catalysed by 3-phosphoshikimate 1-carboxyvinyltransferase: aroA (CIT02_00830).
Step 7: 5-O-(1-Carboxyvinyl)-3-phosphoshikimate => Chorismate. 5-O-(1-Carboxyvinyl)-3-phosphoshikimate <=> Chorismate + Orthophosphate (R01714, EC 4.2.3.5). Catalysed by chorismate synthase: CIT02_02890.

Reaction sequence 13:
Step 1: Chorismate <=> Prephenate (R01715, EC 5.4.99.5). Catalysed by chorismate mutase: CIT02_03105.
Step 2: Prephenate => Phenylpyruvate. Prephenate <=> Phenylpyruvate + H2O + CO2 (R01373, EC 4.2.1.51). Catalysed by prephenate dehydratase: CIT02_08865.
Step 3: Phenylpyruvate => L-Phenylalanine. L-Phenylalanine + 2-Oxoglutarate <=> Phenylpyruvate + L-Glutamate (R00694, EC 2.6.1.1, 2.6.1.9). Catalysed by aspartate aminotransferase: CIT02_11005, CIT02_11770; histidinol-phosphate aminotransferase: CIT02_04795.

Reaction sequence 14:
Step 1: Chorismate => Prephenate. Reaction R01715 (CIT02_03105), as in step 1 of reaction sequence 13.
Step 2: Prephenate => 3-(4-Hydroxyphenyl)pyruvate. Prephenate + NAD+ <=> 3-(4-Hydroxyphenyl)pyruvate + CO2 + NADH + H+ (R01728, EC 1.3.1.12). Catalysed by prephenate dehydrogenase: CIT02_05480.
Step 3: 3-(4-Hydroxyphenyl)pyruvate => L-Tyrosine. L-Tyrosine + 2-Oxoglutarate <=> 3-(4-Hydroxyphenyl)pyruvate + L-Glutamate (R00734, EC 2.6.1.1, 2.6.1.9). Catalysed by aspartate aminotransferase: CIT02_11005, CIT02_11770; histidinol-phosphate aminotransferase: CIT02_04795.

Reaction sequence 15 (genes listed for only part of it):
Step 1: 3-Phospho-D-glycerate <=> 3-Phosphonooxypyruvate. 3-Phospho-D-glycerate + NAD+ <=> 3-Phosphonooxypyruvate + NADH + H+ (R01513, EC 1.1.1.95). Catalysed by D-3-phosphoglycerate dehydrogenase / 2-oxoglutarate reductase: CIT02_10015.
Step 2: 3-Phosphonooxypyruvate <=> O-Phospho-L-serine. Reaction R04173. No gene is listed for this step.
Step 3: O-Phospho-L-serine => L-Serine. O-Phospho-L-serine + H2O <=> L-Serine + Orthophosphate (R00582, EC 3.1.3.3). Catalysed by phosphoserine phosphatase: serB (CIT02_05415).

Further reactions:
N-Succinyl-2-L-amino-6-oxoheptanedioate => N-Succinyl-LL-2,6-diaminoheptanedioate. N-Succinyl-LL-2,6-diaminoheptanedioate + 2-Oxoglutarate <=> N-Succinyl-2-L-amino-6-oxoheptanedioate + L-Glutamate (R04475, EC 2.6.1.17). Catalysed by acetylornithine/N-succinyldiaminopimelate aminotransferase: CIT02_03575, CIT02_07395.
L-Methionine => S-Adenosyl-L-methionine. Orthophosphate + Diphosphate + S-Adenosyl-L-methionine <=> ATP + L-Methionine + H2O (R00177, EC 2.5.1.6). Catalysed by S-adenosylmethionine synthetase: CIT02_07700.
2-Oxoglutarate + Acetyl-CoA => (R)-2-Hydroxybutane-1,2,4-tricarboxylate. Acetyl-CoA + H2O + 2-Oxoglutarate <=> (R)-2-Hydroxybutane-1,2,4-tricarboxylate + CoA (R00271, EC 2.3.3.14). Catalysed by methanogen homocitrate synthase: aksA (CIT02_05435).
(R)-2-Hydroxybutane-1,2,4-tricarboxylate => (Z)-But-1-ene-1,2,4-tricarboxylate. (R)-2-Hydroxybutane-1,2,4-tricarboxylate <=> (Z)-But-1-ene-1,2,4-tricarboxylate + H2O (R03444, EC 4.2.1.114). Catalysed by methanogen homoaconitase large subunit: CIT02_05440; methanogen homoaconitase small subunit: CIT02_03290.
(Z)-But-1-ene-1,2,4-tricarboxylate => Homoisocitrate. Homoisocitrate <=> (Z)-But-1-ene-1,2,4-tricarboxylate + H2O (R04371, EC 4.2.1.114). Catalysed by methanogen homoaconitase large subunit: CIT02_05440; methanogen homoaconitase small subunit: CIT02_03290.
(R)-2-Hydroxybutane-1,2,4-tricarboxylate <=> Homoisocitrate (R09720, EC 4.2.1.114). Catalysed by methanogen homoaconitase large subunit: CIT02_05440; methanogen homoaconitase small subunit: CIT02_03290.
Homoisocitrate => 2-Oxoadipate. Homoisocitrate + NAD+ <=> 2-Oxoadipate + CO2 + NADH + H+ (R01934, EC 1.1.1.87). Catalysed by methanogen homoisocitrate dehydrogenase: CIT02_10965.
O-Phospho-L-homoserine => L-Threonine. O-Phospho-L-homoserine + H2O <=> L-Threonine + Orthophosphate (R01466, EC 4.2.3.1). Catalysed by threonine synthase: CIT02_11120.
D-Fructose 1,6-bisphosphate <=> D-Glyceraldehyde 3-phosphate. D-Fructose 1,6-bisphosphate <=> Glycerone phosphate + D-Glyceraldehyde 3-phosphate (R01068, EC 4.1.2.13). Catalysed by fructose 1,6-bisphosphate aldolase/phosphatase: CIT02_10970; fructose-bisphosphate aldolase / 2-amino-3,7-dideoxy-D-threo-hept-6-ulosonate synthase: CIT02_02135.
L-Arogenate => L-Phenylalanine. L-Arogenate <=> L-Phenylalanine + H2O + CO2 (R00691, EC 4.2.1.51). Catalysed by prephenate dehydratase: CIT02_08865.
D-Ribose 5-phosphate => 5-Phospho-alpha-D-ribose 1-diphosphate. ATP + D-Ribose 5-phosphate <=> AMP + 5-Phospho-alpha-D-ribose 1-diphosphate (R01049, EC 2.7.6.1). Catalysed by ribose-phosphate pyrophosphokinase: CIT02_04300.
L-Aspartate 4-semialdehyde => L-2,4-Diaminobutanoate. L-Glutamate + L-Aspartate 4-semialdehyde <=> 2-Oxoglutarate + L-2,4-Diaminobutanoate (R06977, EC 2.6.1.76). Catalysed by diaminobutyrate-2-oxoglutarate transaminase: ectB (CIT02_08225).
Pyruvate => Oxaloacetate. ATP + Pyruvate + HCO3- <=> ADP + Orthophosphate + Oxaloacetate (R00344, EC 6.4.1.1). Catalysed by pyruvate carboxylase subunit A: accC (CIT02_00165); pyruvate carboxylase subunit B: oadA (CIT02_09730).
3-Methyl-2-oxobutanoic acid => alpha-Isopropylmalate. alpha-Isopropylmalate + CoA <=> Acetyl-CoA + 3-Methyl-2-oxobutanoic acid + H2O (R01213, EC 2.3.3.13). Catalysed by 2-isopropylmalate synthase: CIT02_07000.
alpha-Isopropylmalate => (2R,3S)-3-Isopropylmalate. (2R,3S)-3-Isopropylmalate <=> alpha-Isopropylmalate (R10170, EC 4.2.1.33). Catalysed by 3-isopropylmalate/(R)-2-methylmalate dehydratase large subunit: CIT02_07760; 3-isopropylmalate/(R)-2-methylmalate dehydratase small subunit: CIT02_07765.
(2R,3S)-3-Isopropylmalate => 4-Methyl-2-oxopentanoate. (2R,3S)-3-Isopropylmalate + NAD+ <=> 4-Methyl-2-oxopentanoate + CO2 + NADH + H+ (R10052, EC 1.1.1.85). Catalysed by 3-isopropylmalate dehydrogenase: CIT02_07770.
L-Aspartate <=> Oxaloacetate. L-Aspartate + 2-Oxoglutarate <=> Oxaloacetate + L-Glutamate (R00355, EC 2.6.1.1). Catalysed by aspartate aminotransferase: CIT02_11005, CIT02_11770.
L-Aspartate => L-Asparagine. ATP + L-Aspartate + L-Glutamine + H2O <=> AMP + Diphosphate + L-Asparagine + L-Glutamate (R00578, EC 6.3.5.4). Catalysed by asparagine synthase (glutamine-hydrolysing): asnB (CIT02_00535), asnB (CIT02_02695).
L-Glutamate => L-Glutamine. ATP + L-Glutamate + Ammonia <=> ADP + Orthophosphate + L-Glutamine (R00253, EC 6.3.1.2). Catalysed by glutamine synthetase: CIT02_02955, CIT02_03985, glnA (CIT02_06270).
Glycine <=> L-Serine. 5,10-Methylenetetrahydrofolate + Glycine + H2O <=> Tetrahydrofolate + L-Serine (R00945, EC 2.1.2.1). Catalysed by glycine hydroxymethyltransferase: CIT02_07730.
L-Serine => Pyruvate. L-Serine <=> Pyruvate + Ammonia (R00220, EC 4.3.1.17). Catalysed by L-serine dehydratase: CIT02_03025.
O-Phospho-L-serine => L-Cysteine. O-Phospho-L-serine + Hydrogen sulfide <=> L-Cysteine + Orthophosphate (R07274, EC 2.5.1.47). Catalysed by cysteine synthase: cysK.
L-Histidinol => L-Histidine. L-Histidinol + 2 NAD+ + H2O <=> L-Histidine + 2 NADH + 2 H+ (R01158, EC 1.1.1.23). Catalysed by histidinol dehydrogenase: hisD.
L-Leucine <=> 4-Methyl-2-oxopentanoate. L-Leucine + 2-Oxoglutarate <=> 4-Methyl-2-oxopentanoate + L-Glutamate (R01090, EC 2.6.1.42). Catalysed by branched-chain amino acid aminotransferase: CIT02_07250.

The pathway described above: Biosynthesis of amino acids - Methanobacterium sp. BAmetb5
KEGG pathway meto01230
Class: Pathway map

This map presents a modular architecture of the biosynthesis pathways of twenty amino acids, which may be viewed as consisting of the core part and its extensions. The core part is the KEGG module for conversion of three-carbon compounds from glyceraldehyde-3P to pyruvate, together with the pathways around serine and glycine. This KEGG module is the most conserved one in the KEGG MODULE database and is found in almost all the completely sequenced genomes. The extensions are the pathways containing the reaction modules RM001, RM033, RM032, and RM002 for biosynthesis of branched-chain amino acids (left) and basic amino acids (bottom), and the pathways for biosynthesis of histidine and aromatic amino acids (top right). It is interesting to note that the so-called essential amino acids that cannot be synthesized in human and other organisms generally appear in these extensions. Furthermore, the bottom extension of basic amino acids appears to be most divergent containing multiple pathways for lysine biosynthesis and multiple gene sets for arginine biosynthesis.

Modules complete in this genome:
Lysine biosynthesis, DAP aminotransferase pathway, aspartate => lysine (M00527)
Valine/isoleucine biosynthesis, pyruvate => valine / 2-oxobutanoate => isoleucine (M00019)
Cysteine biosynthesis, serine => cysteine (M00021)
Tryptophan biosynthesis, chorismate => tryptophan (M00023)
Ornithine biosynthesis, glutamate => ornithine (M00028)
Ectoine biosynthesis, aspartate => ectoine (M00033)
PRPP biosynthesis, ribose-5P => PRPP (M00005)
Isoleucine biosynthesis, pyruvate => 2-oxobutanoate (M00535)
2-Oxocarboxylic acid chain extension, 2-oxoglutarate => 2-oxoadipate => 2-oxopimelate => 2-oxosuberate (M00608)
Pentose phosphate pathway, archaea, fructose-6P => ribose-5P (M00580)
Leucine biosynthesis, 2-oxoisovalerate => 2-oxoisocaproate (M00432)
Arginine biosynthesis, ornithine => arginine (M00844)
